One subsystem of Lactobacillus gasseri JV-V03 (Tjmoutinho/Lactobacillus), a genome-scale metabolic model of Lactobacillus gasseri: 7 reactions and 4 genes.
The model file names no subsystems; reactions are grouped by the subsystem or pathway that their identifiers have in BiGG, VMH, KEGG or MetaCyc, so a group may be only a fragment of its pathway.

1. rxn04723, EC 1.2.1.-
   H2O + NAD + 3-Methylsalicylaldehyde ⇌ NADH + 2 H+ + 3-Methylsalicylate  (cytosol)
   Genes: 525326_._3_._peg_._755

2. (2-naphthyl)methanol:NAD+ oxidoreductase, EC 1.1.1.1
   NAD + (2-Naphthyl)methanol ⇌ NADH + H+ + 2-Naphthaldehyde  (cytosol)
   Genes: 525326_._3_._peg_._2 or 525326_._3_._peg_._569 or 525326_._3_._peg_._570

3. rxn04737, EC 1.2.1.-
   H2O + NAD + 2-Naphthaldehyde ⇌ NADH + 2 H+ + 2-Naphthoic acid  (cytosol)
   Genes: 525326_._3_._peg_._755

4. salicylaldehyde:NAD+ oxidoreductase, EC 1.2.1.-, 1.2.1.65
   H2O + NAD + Salicylaldehyde ⇌ NADH + 2 H+ + SALC  (cytosol)
   Genes: 525326_._3_._peg_._755

5. 1-hydroxymethylnaphthalene:NAD+ oxidoreductase, EC 1.1.1.1
   NAD + 1-Naphthalenemethanol ⇌ NADH + H+ + 1-Naphthaldehyde  (cytosol)
   Genes: 525326_._3_._peg_._2 or 525326_._3_._peg_._569 or 525326_._3_._peg_._570

6. rxn04727, EC 1.2.1.-
   H2O + NAD + 1-Naphthaldehyde ⇌ NADH + 2 H+ + 1-Naphthoic acid  (cytosol)
   Genes: 525326_._3_._peg_._755

7. rxn04744, EC 1.2.1.-
   H2O + NAD + 4-Hydroxymethylsalicylaldehyde ⇌ NADH + 2 H+ + 4-Hydroxymethylsalicylate  (cytosol)
   Genes: 525326_._3_._peg_._755

Genes: 525326_._3_._peg_._755, 525326_._3_._peg_._2, 525326_._3_._peg_._569, 525326_._3_._peg_._570

Subsystem: Naphthalene degradation